SRR9220012.asm1 (Gibbons-Lab/2021_microbiome_course_data): Cell Envelope Biosynthesis
Organism: an organism or community that the file does not name
53 reactions and 41 genes.
The model file names no subsystems; reactions are grouped by the subsystem or pathway that their identifiers have in BiGG, VMH, KEGG or MetaCyc, so a group may be only a fragment of its pathway.

- (R)-3-Hydroxyoctanoyl-[acyl-carrier protein] → H2O + Trans-Oct-2-enoyl-[acyl-carrier protein] in the cytosol. 3-hydroxyacyl-[acyl-carrier-protein] dehydratase (n-C8:0) (EC 2.3.1.-, 2.3.1.85, 2.3.1.86, 4.2.1.58, 4.2.1.59, 4.2.1.61), encoded by k141_16_351 or k141_35_61.
- H+ + Nicotinamide adenine dinucleotide - reduced + Trans-Oct-2-enoyl-[acyl-carrier protein] → Nicotinamide adenine dinucleotide + Octanoyl-ACP (n-C8:0ACP) in the cytosol. Enoyl-[acyl-carrier-protein] reductase (NADH) (n-C8:0) (EC 2.3.1.-), encoded by k141_23_126.
- H2O + Octanoyl-ACP (n-C8:0ACP) → Acyl carrier protein + H+ + Octanoate (n-C8:0) in the cytosol. Fatty-acyl-ACP hydrolase (EC 3.1.2.21), encoded by k141_1_45.
- Acyl carrier protein + ATP + Tetradecenoate (n-C14:1) → AMP + Diphosphate + Cis-tetradec-7-enoyl-[acyl-carrier protein] (n-C14:1) in the cytosol. Acyl-[acyl-carrier-protein] synthetase  (n-C14:1) (EC 6.2.1.20), encoded by k141_20_179 or (k141_103_56 and k141_20_179).
- H2O + Cis-tetradec-7-enoyl-[acyl-carrier protein] (n-C14:1) → Acyl carrier protein + H+ + Tetradecenoate (n-C14:1) in the cytosol. Fatty-acyl-ACP hydrolase (EC 3.1.2.14), encoded by k141_1_45.
- Acyl carrier protein + ATP + Hexadecenoate (n-C16:1) → AMP + Cis-hexadec-9-enoyl-[acyl-carrier protein] (n-C16:1) + Diphosphate in the cytosol. Acyl-[acyl-carrier-protein] synthetase  (n-C16:1), encoded by k141_20_179 or (k141_103_56 and k141_20_179).
- H2O + Cis-hexadec-9-enoyl-[acyl-carrier protein] (n-C16:1) → Acyl carrier protein + H+ + Hexadecenoate (n-C16:1) in the cytosol. Fatty-acyl-ACP hydrolase (EC 3.1.2.14), encoded by k141_1_45.
- Acyl carrier protein + ATP + Dodecanoate (n-C12:0) → AMP + Dodecanoyl-ACP (n-C12:0ACP) + Diphosphate in the cytosol. Acyl-[acyl-carrier-protein] synthetase  (n-C12:0) (EC 6.2.1.), encoded by k141_20_179 or (k141_103_56 and k141_20_179).
- Dodecanoyl-ACP (n-C12:0ACP) + H2O → Acyl carrier protein + Dodecanoate (n-C12:0) + H+ in the cytosol. Fatty-acyl-ACP hydrolase (EC 3.1.2.21), encoded by k141_1_45.
- Acyl carrier protein + ATP + Octanoate (n-C8:0) → AMP + Octanoyl-ACP (n-C8:0ACP) + Diphosphate in the cytosol. Acyl-[acyl-carrier-protein] synthetase  (n-C8:0) (EC 6.2.1.), encoded by k141_20_179 or (k141_103_56 and k141_20_179).
- H+ + Nicotinamide adenine dinucleotide phosphate - reduced + Trans-Oct-2-enoyl-[acyl-carrier protein] → Nicotinamide adenine dinucleotide phosphate + Octanoyl-ACP (n-C8:0ACP) in the cytosol. Enoyl-[acyl-carrier-protein] reductase (NADPH) (n-C8:0) (EC 2.3.1.86), encoded by k141_23_126.
- 2 D-Alanine + ATP ⇌ ADP + D-Alanyl-D-alanine + H+ + Phosphate in the cytosol. D-alanine-D-alanine ligase (reversible) (EC 6.3.2.4), encoded by k141_16_266 or k141_1_22.
- D-Alanyl-D-alanine + ATP + UDP-N-acetylmuramoyl-L-alanyl-D-gamma-glutamyl-meso-2,6-diaminopimelate → ADP + H+ + Phosphate + UDP-N-acetylmuramoyl-L-alanyl-D-glutamyl-meso-2,6-diaminopimeloyl-D-alanyl-D-alanine in the cytosol. UDP-N-acetylmuramoyl-L-alanyl-D-glutamyl-meso-2,6-diaminopimeloyl-D-alanyl-D-alanine synthetase (EC 6.3.2.10), encoded by k141_16_260.
- Undecaprenyl phosphate + UDP-N-acetylmuramoyl-L-alanyl-D-glutamyl-meso-2,6-diaminopimeloyl-D-alanyl-D-alanine → Undecaprenyl-diphospho-N-acetylmuramoyl-L-alanyl-D-glutamyl-meso-2,6-diaminopimeloyl-D-alanyl-D-alanine + UMP in the cytosol. Phospho-N-acetylmuramoyl-pentapeptide-transferase (meso-2,6-diaminopimelate) (EC 2.7.8.13), encoded by k141_16_261.
- UDP-N-acetyl-D-glucosamine + Undecaprenyl-diphospho-N-acetylmuramoyl-L-alanyl-D-glutamyl-meso-2,6-diaminopimeloyl-D-alanyl-D-alanine → H+ + Undecaprenyl-diphospho-N-acetylmuramoyl-(N-acetylglucosamine)-L-ala-D-glu-meso-2,6-diaminopimeloyl-D-ala-D-ala + UDP in the cytosol. UDP-N-acetylglucosamine-N-acetylmuramyl-(pentapeptide)pyrophosphoryl-undecaprenol N-acetylglucosamine transferase (EC 2.4.1.227), encoded by k141_16_264.
- Ethanolamine → Acetaldehyde + Ammonium in the cytosol. Ethanolamine ammonia-lyase (EC 4.3.1.7), encoded by k141_45_150 or (k141_45_150 and k141_45_151).
- ATP [cytosol] + Coenzyme A [cytosol] + Decanoate (n-C10:0) [periplasm] + H+ [periplasm] → AMP [cytosol] + Decanoyl-CoA (n-C10:0CoA) [cytosol] + H+ [cytosol] + Diphosphate [cytosol]. Fatty-acid-CoA ligase (decanoate transport via vectoral Co-A coupling), encoded by k141_21_120 or k141_42_167 or k141_42_268.
- Decanoyl-CoA (n-C10:0CoA) + H2O → Coenzyme A + Decanoate (n-C10:0) + H+ in the cytosol. Fatty-acid-CoA thioesterase (decanoate) (EC 3.1.2.2), encoded by k141_1_95.
- ATP [cytosol] + Coenzyme A [cytosol] + Dodecanoate (n-C12:0) [periplasm] + H+ [periplasm] → AMP [cytosol] + Dodecanoyl-CoA (n-C12:0CoA) [cytosol] + H+ [cytosol] + Diphosphate [cytosol]. Fatty-acid-CoA ligase (dodecanoate transport via vectoral Co-A coupling), encoded by k141_21_120 or k141_42_167 or k141_42_268.
- Dodecanoyl-CoA (n-C12:0CoA) + H2O → Coenzyme A + Dodecanoate (n-C12:0) + H+ in the cytosol. Fatty-acid-CoA thioesterase (dodecanoate) (EC 3.1.2.2), encoded by k141_1_95.
- ATP [cytosol] + Coenzyme A [cytosol] + H+ [periplasm] + Tetradecanoate (n-C14:0) [periplasm] → AMP [cytosol] + H+ [cytosol] + Diphosphate [cytosol] + Tetradecanoyl-CoA (n-C14:0CoA) [cytosol]. Fatty-acid-CoA ligase (tetradecanoate transport via vectoral Co-A coupling), encoded by k141_21_120 or k141_42_167 or k141_42_268.
- H2O + Tetradecanoyl-CoA (n-C14:0CoA) → Coenzyme A + H+ + Tetradecanoate (n-C14:0) in the cytosol. Fatty-acid-CoA thioesterase (tetradecanoate) (EC 3.1.2.2), encoded by k141_1_95.
- ATP [cytosol] + Coenzyme A [cytosol] + H+ [periplasm] + Tetradecenoate (n-C14:1) [periplasm] → AMP [cytosol] + H+ [cytosol] + Diphosphate [cytosol] + Tetradecenoyl-CoA (n-C14:1CoA) [cytosol]. Fatty-acid-CoA ligase (tetradecenoate transport via vectoral Co-A coupling), encoded by k141_21_120 or k141_42_167 or k141_42_268.
- H2O + Tetradecenoyl-CoA (n-C14:1CoA) → Coenzyme A + H+ + Tetradecenoate (n-C14:1) in the cytosol. Fatty-acid-CoA thioesterase (tetradecenoate), encoded by k141_1_95.
- ATP [cytosol] + Coenzyme A [cytosol] + H+ [periplasm] + Hexadecanoate (n-C16:0) [periplasm] → AMP [cytosol] + H+ [cytosol] + Palmitoyl-CoA (n-C16:0CoA) [cytosol] + Diphosphate [cytosol]. Fatty-acid-CoA ligase (hexadecanoate transport via vectoral Co-A coupling), encoded by k141_21_120 or k141_42_167 or k141_42_268.
- H2O + Palmitoyl-CoA (n-C16:0CoA) → Coenzyme A + H+ + Hexadecanoate (n-C16:0) in the cytosol. Fatty-acid-CoA thioesterase (hexadecanoate) (EC 3.1.2.2, 3.1.2.22), encoded by k141_1_95.
- ATP [cytosol] + Coenzyme A [cytosol] + H+ [periplasm] + Hexadecenoate (n-C16:1) [periplasm] → AMP [cytosol] + H+ [cytosol] + Hexadecenoyl-CoA (n-C16:1CoA) [cytosol] + Diphosphate [cytosol]. Fatty-acid-CoA ligase (hexadecenoate transport via vectoral Co-A coupling), encoded by k141_21_120 or k141_42_167 or k141_42_268.
- H2O + Hexadecenoyl-CoA (n-C16:1CoA) → Coenzyme A + H+ + Hexadecenoate (n-C16:1) in the cytosol. Fatty-acid-CoA thioesterase (hexadecenoate), encoded by k141_1_95.
- ATP [cytosol] + Coenzyme A [cytosol] + H+ [periplasm] + Octadecanoate (n-C18:0) [periplasm] → AMP [cytosol] + H+ [cytosol] + Diphosphate [cytosol] + Stearoyl-CoA (n-C18:0CoA) [cytosol]. Fatty-acid-CoA ligase (octadecanoate transport via vectoral Co-A coupling), encoded by k141_21_120 or k141_42_167 or k141_42_268.
- H2O + Stearoyl-CoA (n-C18:0CoA) → Coenzyme A + H+ + Octadecanoate (n-C18:0) in the cytosol. Fatty-acid-CoA thioesterase (octadecanoate) (EC 3.1.2.2), encoded by k141_1_95.
- ATP [cytosol] + Coenzyme A [cytosol] + H+ [periplasm] + Octadecenoate (n-C18:1) [periplasm] → AMP [cytosol] + H+ [cytosol] + Octadecenoyl-CoA (n-C18:1CoA) [cytosol] + Diphosphate [cytosol]. Fatty-acid-CoA ligase (octadecenoate transport via vectoral Co-A coupling), encoded by k141_21_120 or k141_42_167 or k141_42_268.
- H2O + Octadecenoyl-CoA (n-C18:1CoA) → Coenzyme A + H+ + Octadecenoate (n-C18:1) in the cytosol. Fatty-acid-CoA thioesterase (octadecenoate), encoded by k141_1_95.
- ATP [cytosol] + Coenzyme A [cytosol] + H+ [periplasm] + Hexanoate (n-C6:0) [periplasm] → AMP [cytosol] + H+ [cytosol] + Hexanoyl-CoA (n-C6:0CoA) [cytosol] + Diphosphate [cytosol]. Fatty-acid-CoA ligase (hexanoate transport via vectoral Co-A coupling), encoded by k141_21_120 or k141_42_167 or k141_42_268.
- H2O + Hexanoyl-CoA (n-C6:0CoA) → Coenzyme A + H+ + Hexanoate (n-C6:0) in the cytosol. Fatty-acid-CoA thioesterase (hexanoate), encoded by k141_1_95.
- ATP [cytosol] + Coenzyme A [cytosol] + H+ [periplasm] + Octanoate (n-C8:0) [periplasm] → AMP [cytosol] + H+ [cytosol] + Octanoyl-CoA (n-C8:0CoA) [cytosol] + Diphosphate [cytosol]. Fatty-acid-CoA ligase (octanoate transport via vectoral Co-A coupling), encoded by k141_21_120 or k141_42_167 or k141_42_268.
- H2O + Octanoyl-CoA (n-C8:0CoA) → Coenzyme A + H+ + Octanoate (n-C8:0) in the cytosol. Fatty-acid-CoA thioesterase (octanoate), encoded by k141_1_95.
- Acetyl-CoA + D-Glucosamine 1-phosphate → N-Acetyl-D-glucosamine 1-phosphate + Coenzyme A + H+ in the cytosol. Glucosamine-1-phosphate N-acetyltransferase (EC 2.3.1.157, 2.3.1.4), encoded by k141_10_66.
- N-Acetyl-D-glucosamine 1-phosphate + H+ + UTP → Diphosphate + UDP-N-acetyl-D-glucosamine in the cytosol. UDP-N-acetylglucosamine diphosphorylase (EC 2.7.7.23), encoded by k141_10_66.
- Phosphoenolpyruvate + UDP-N-acetyl-D-glucosamine → Phosphate + UDP-N-acetyl-3-O-(1-carboxyvinyl)-D-glucosamine in the cytosol. UDP-N-acetylglucosamine 1-carboxyvinyltransferase (EC 2.5.1.7), encoded by k141_54_79.
- H+ + Nicotinamide adenine dinucleotide phosphate - reduced + UDP-N-acetyl-3-O-(1-carboxyvinyl)-D-glucosamine → Nicotinamide adenine dinucleotide phosphate + UDP-N-acetylmuramate in the cytosol. UDP-N-acetylenolpyruvoylglucosamine reductase (EC 1.3.1.98), encoded by k141_20_364 or k141_30_1.
- L-Alanine + ATP + UDP-N-acetylmuramate → ADP + H+ + Phosphate + UDP-N-acetylmuramoyl-L-alanine in the cytosol. UDP-N-acetylmuramoyl-L-alanine synthetase (EC 6.3.2.8), encoded by k141_16_265 or k141_76_29.
- ATP + D-Glutamate + UDP-N-acetylmuramoyl-L-alanine → ADP + H+ + Phosphate + UDP-N-acetylmuramoyl-L-alanyl-D-glutamate in the cytosol. UDP-N-acetylmuramoyl-L-alanyl-D-glutamate synthetase (EC 6.3.2.9), encoded by k141_16_262.
- Meso-2,6-Diaminoheptanedioate + ATP + UDP-N-acetylmuramoyl-L-alanyl-D-glutamate → ADP + H+ + Phosphate + UDP-N-acetylmuramoyl-L-alanyl-D-gamma-glutamyl-meso-2,6-diaminopimelate in the cytosol. UDP-N-acetylmuramoyl-L-alanyl-D-glutamyl-meso-2,6-diaminopimelate synthetase (EC 6.3.2.13), encoded by k141_16_259.
- D-Glucose 1-phosphate + H+ + UTP → Diphosphate + UDPglucose in the cytosol. UTP-glucose-1-phosphate uridylyltransferase (irreversible) (EC 2.7.7.64, 2.7.7.9), encoded by k141_23_71 or k141_51_9 or (k141_23_71 and k141_59_207).
- D-Fructose 6-phosphate + L-Glutamine → D-Glucosamine 6-phosphate + L-Glutamate in the cytosol. Glutamine-fructose-6-phosphate transaminase (EC 2.6.1.16), encoded by k141_10_65.
- D-Glucosamine 1-phosphate ⇌ D-Glucosamine 6-phosphate in the cytosol. Phosphoglucosamine mutase (EC 5.4.2.10), encoded by k141_54_92.
- D-Glutamate ⇌ L-Glutamate in the cytosol. Glutamate racemase (EC 5.1.1.3), encoded by k141_0_101 or k141_71_3.
- H2O + 1D-myo-Inositol 1-phosphate → Myo-Inositol + Phosphate in the cytosol. Myo-inositol 1-phosphatase (EC 3.1.3.25), encoded by k141_45_45 or k141_76_12.
- H2O + Undecaprenyl diphosphate → H+ + Phosphate + Undecaprenyl phosphate in the cytosol. Undecaprenyl-diphosphatase, encoded by k141_20_444 or k141_23_115 or k141_55_46.
- H2O + Undecaprenyl diphosphate → H+ + Phosphate + Undecaprenyl phosphate in the extracellular space. Undecaprenyl-diphosphatase (periplasm), encoded by k141_20_444.
- GDP-D-mannose + H2O → GDP + H+ + D-Mannose in the cytosol. GDP-mannose mannosyl hydrolase, encoded by k141_59_198.
- GDP-D-mannose + H2O → GMP + 2 H+ + D-Mannose 1-phosphate in the cytosol. GDP-mannose phyrophosphatase (EC 3.6.1.-, 3.6.1.21), encoded by k141_45_116.
- GDP + H+ + D-Mannose 1-phosphate → GDP-D-mannose + Phosphate in the cytosol. Mannose-1-phosphate guanylyltransferase (GDP) (EC 2.7.7.22), encoded by k141_51_9 or k141_59_200 or k141_59_210.